model (SysBioChalmers/EnzymeConstrained_humanModels): N-glycan metabolism
Organism: Homo sapiens
101 reactions and 64 genes.

1. (2E, 6E)-Farnesyl Diphosphate Synthase (HMR_1532), EC 2.5.1.10
   PPi + trans,trans,cis-geranyl-geranyl-pp <=> dimethylallyl-PP + farnesyl-PP  (cytosol)
   Genes: GGPS1 or FDPS
   Evidence: PMID 9741684, 9054372

2. HMR_7254, EC 2.5.1.87
   isopentenyl-pPP + 17.6 trans,trans,cis-geranyl-geranyl-pp => 0.1 dehydrodolichol-diphosphate + 17.6 PPi  (cytosol)
   Genes: DHDDS

3. HMR 7255 (HMR_7255)
   dehydrodolichol-diphosphate => dolichyl-diphosphate  (cytosol)

4. Dolichyl-Diphosphate Phosphohydrolase (HMR_7256), EC 3.6.1.43
   dolichyl-diphosphate + H2O => dolichyl-phosphate + Pi  (cytosol)
   Genes: DOLPP1

5. HMR_7264, EC 2.7.8.15
   dolichyl-phosphate + UDP-N-acetylglucosamine => N-acetyl-D-glucosaminyldiphosphodolichol + UMP  (cytosol)
   Genes: DPAGT1

6. HMR_7265, EC 2.4.1.141
   N-acetyl-D-glucosaminyldiphosphodolichol + UDP-N-acetylglucosamine => N,N-chitobiosyldiphosphodolichol + UDP  (cytosol)
   Genes: ALG13 or ALG14

7. HMR_7266, EC 2.4.1.142
   GDP-mannose + N,N-chitobiosyldiphosphodolichol => beta-D-mannosyldiacetylchitobiosyldiphosphodolichol + GDP  (cytosol)
   Genes: ALG1

8. HMR_7267, EC 2.4.1.132
   beta-D-mannosyldiacetylchitobiosyldiphosphodolichol + GDP-mannose => alpha-D-mannosyl-beta-D-mannosyl-diacetylchitobiosyldiphosphodolichol + GDP  (cytosol)
   Genes: ALG2

9. HMR_7268, EC 2.4.1.257
   alpha-D-mannosyl-beta-D-mannosyl-diacetylchitobiosyldiphosphodolichol + GDP-mannose => G00005 + GDP  (cytosol)
   Genes: ALG2

10. HMR_7269, EC 2.4.1.131
   G00005 + GDP-mannose => G10526 + GDP  (cytosol)
   Genes: ALG11

11. HMR_7270, EC 2.4.1.131
   G10526 + GDP-mannose => G00006 + GDP  (cytosol)
   Genes: ALG11

12. Glycolipid 1, 3-Alpha-D-Mannosyltransferase (Liver) (G13MT_L), EC 2.4.1.132
   0.1 beta-D-mannosyldiacetylchitobiosyldiphosphodolichol + GDP-mannose => 0.1 alpha-D-mannosyl-beta-D-mannosyl-diacetylchitobiosyldiphosphodolichol + GDP + H+  (cytosol)
   Genes: ALG2

13. GDPmannose:Chitobiosyldiphosphodolichol Beta-D-Mannosyltransferase (Liver) (BDMT_L), EC 2.4.1.142
   GDP-mannose + 0.1 N,N-chitobiosyldiphosphodolichol => 0.1 beta-D-mannosyldiacetylchitobiosyldiphosphodolichol + GDP + H+  (cytosol)
   Genes: ALG1

14. HMR_7271, EC 2.4.1.83
   dolichyl-phosphate + GDP-mannose => dolichyl-phosphate-D-mannose + GDP  (cytosol)
   Genes: DPM1 and DPM2 and DPM3

15. UDPglucose:Dolichyl-Phosphate Beta-D-Glucosyltransferase (Liver) (UDPDOLPT_L), EC 2.4.1.117
   dolichyl-phosphate + UDP-glucose => UDP + dolichyl-D-glucosyl-phosphate  (cytosol)
   Genes: ALG5
   Evidence: PMID 8280060

16. HMR_7263, EC 2.7.1.108
   CTP + dolichol => CDP + dolichyl-phosphate  (cytosol)
   Genes: DOLK

17. HMR_7274, EC 2.4.1.258
   dolichyl-phosphate-D-mannose + G00006 => dolichyl-phosphate + G10595  (endoplasmic reticulum)
   Genes: ALG3

18. HMR_7261, EC 2.4.1.256
   dolichyl-phosphate + H2O => dolichol + Pi  (endoplasmic reticulum)
   Genes: ALG10

19. UDPglucose:Dolichyl-Phosphate Beta-D-Glucosyltransferase (HMR_7278), EC 2.4.1.117
   dolichyl-phosphate + UDP-glucose => dolichyl-D-glucosyl-phosphate + UDP  (endoplasmic reticulum)
   Genes: ALG5

20. HMR_7279, EC 2.4.1.267
   dolichyl-D-glucosyl-phosphate + G00007 => dolichyl-phosphate + G10598  (endoplasmic reticulum)
   Genes: ALG6

21. HMR_7280, EC 2.4.1.265
   dolichyl-D-glucosyl-phosphate + G10598 => dolichyl-phosphate + G10599 + 10 H+  (endoplasmic reticulum)
   Genes: ALG8

22. HMR_7281, EC 2.4.1.256
   dolichyl-D-glucosyl-phosphate + G10599 => (Glc)3 (GlcNAc)2 (Man)9 (PP-Dol)1 + dolichyl-phosphate + 10 H+  (endoplasmic reticulum)
   Genes: ALG10 or ALG10B

23. HMR_7285, EC 2.4.99.18
   (Glc)3 (GlcNAc)2 (Man)9 (PP-Dol)1 + [protein]-L-asparagine => (alpha-D-Glucosyl)3-(alpha-D-mannosyl)8-beta-D-mannosyl-diacetylchitobiosyl-L-asparagine (protein) + dolichyl-diphosphate  (endoplasmic reticulum)
   Genes: (RPN2 and DAD1 and STT3A and RPN1 and DDOST) or (TUSC3 and RPN2 and DAD1 and STT3B and RPN1 and DDOST)

24. HMR_7286, EC 3.2.1.106
   (alpha-D-Glucosyl)3-(alpha-D-mannosyl)8-beta-D-mannosyl-diacetylchitobiosyl-L-asparagine (protein) + H2O => (alpha-D-Glucosyl)2-(alpha-D-mannosyl)8-beta-D-mannosyl-diacetylchitobiosyl-L-asparagine (protein) + glucose  (endoplasmic reticulum)
   Genes: MOGS

25. HMR_7287, EC 3.2.1.84
   (alpha-D-Glucosyl)2-(alpha-D-mannosyl)8-beta-D-mannosyl-diacetylchitobiosyl-L-asparagine (protein) + H2O => (alpha-D-Glucosyl)-(alpha-D-mannosyl)8-beta-D-mannosyl-diacetylchitobiosyl-L-asparagine (protein) + glucose  (endoplasmic reticulum)
   Genes: GANAB

26. HMR_7288
   (alpha-D-Glucosyl)-(alpha-D-mannosyl)8-beta-D-mannosyl-diacetylchitobiosyl-L-asparagine (protein) + H2O => glucosyl-(alpha-D-mannosyl)7-beta-D-mannosyl-diacetylchitobiosyl-L-asparagine, isoform C (protein) + mannose  (endoplasmic reticulum)

27. HMR_7291, EC 3.2.1.113
   glucosyl-(alpha-D-mannosyl)7-beta-D-mannosyl-diacetylchitobiosyl-L-asparagine, isoform C (protein) + H2O => glucosyl-(alpha-D-mannosyl)6-beta-D-mannosyl-diacetylchitobiosyl-L-asparagine (protein) + mannose  (endoplasmic reticulum)
   Genes: MAN1A1 or MAN1B1 or MAN1A2

28. HMR_7289, EC 3.2.1.113
   (alpha-D-Glucosyl)-(alpha-D-mannosyl)8-beta-D-mannosyl-diacetylchitobiosyl-L-asparagine (protein) + H2O => glucosyl-(alpha-D-mannosyl)7-beta-D-mannosyl-diacetylchitobiosyl-L-asparagine, isoform B (protein) + mannose  (endoplasmic reticulum)
   Genes: MAN1A1 or MAN1B1 or MAN1A2

29. HMR_7290
   (alpha-D-Glucosyl)-(alpha-D-mannosyl)8-beta-D-mannosyl-diacetylchitobiosyl-L-asparagine (protein) + H2O => (alpha-D-mannosyl)8-beta-D-mannosyl-diacetylchitobiosyl-L-asparagine (protein) + glucose  (endoplasmic reticulum)

30. HMR_7293, EC 3.2.1.113
   (alpha-D-mannosyl)8-beta-D-mannosyl-diacetylchitobiosyl-L-asparagine (protein) + H2O => (alpha-D-mannosyl)7-beta-D-mannosyl-diacetylchitobiosyl-L-asparagine, isoform B (protein) + mannose  (endoplasmic reticulum)
   Genes: MAN1A1 or MAN1B1 or MAN1A2

31. HMR_8691
   dolichyl-diphosphate + H2O => dolichyl-phosphate + Pi  (endoplasmic reticulum)
   Genes: DOLPP1

32. Dolichyl-Phosphate-Glucose-Glycolipid Alpha-Glucosyltransferase (Liver) (DOLPGT2_Ler)
   0.1 dolichyl-D-glucosyl-phosphate + 0.1 G10599 => 0.1 (Glc)3 (GlcNAc)2 (Man)9 (PP-Dol)1 + 0.1 dolichyl-phosphate + H+  (endoplasmic reticulum)
   Genes: ALG8

33. Dolichyl-Phosphate-Glucose-Glycolipid Alpha-Glucosyltransferase (Liver) (DOLPGT1_Ler), EC 2.7.1.108
   0.1 dolichyl-D-glucosyl-phosphate + 0.1 G10598 => 0.1 dolichyl-phosphate + 0.1 G10599 + H+  (endoplasmic reticulum)
   Genes: ALG6

34. HMR_7275, EC 2.4.1.259
   dolichyl-phosphate-D-mannose + G10595 => dolichyl-phosphate + G10596  (endoplasmic reticulum)
   Genes: ALG9

35. HMR_7276, EC 2.4.1.260
   dolichyl-phosphate-D-mannose + G10596 => dolichyl-phosphate + G10597  (endoplasmic reticulum)
   Genes: ALG12

36. HMR_7277, EC 2.4.1.261
   dolichyl-phosphate-D-mannose + G10597 => dolichyl-phosphate + G00007  (endoplasmic reticulum)
   Genes: ALG9

37. HMR_7308, EC 3.2.1.113
   (alpha-D-mannosyl)8-beta-D-mannosyl-diacetylchitobiosyl-L-asparagine (protein) + H2O => (alpha-D-mannosyl)7-beta-D-mannosyl-diacetylchitobiosyl-L-asparagine, isoform A (protein) + mannose  (Golgi apparatus)
   Genes: MAN1A1 or MAN1B1 or MAN1A2

38. HMR_7310, EC 3.2.1.113
   (alpha-D-mannosyl)7-beta-D-mannosyl-diacetylchitobiosyl-L-asparagine, isoform A (protein) + H2O => (alpha-D-mannosyl)6-beta-D-mannosyl-diacetylchitobiosyl-L-asparagine (protein) (A) + mannose  (Golgi apparatus)
   Genes: MAN1A1 or MAN1B1 or MAN1A2

39. HMR_7315, EC 3.2.1.113
   (alpha-D-mannosyl)6-beta-D-mannosyl-diacetylchitobiosyl-L-asparagine (protein) (A) + H2O => (alpha-D-mannosyl)5-beta-D-mannosyl-diacetylchitobiosyl-L-asparagine (protein) (C) + mannose  (Golgi apparatus)
   Genes: MAN1A1 or MAN1B1 or MAN1A2

40. HMR_7320, EC 3.2.1.113
   (alpha-D-mannosyl)5-beta-D-mannosyl-diacetylchitobiosyl-L-asparagine (protein) (C) + H2O => (alpha-D-mannosyl)4-beta-D-mannosyl-diacetylchitobiosyl-L-asparagine (protein) + mannose  (Golgi apparatus)
   Genes: MAN1A1 or MAN1B1 or MAN1A2

41. HMR_7323, EC 2.4.1.101
   (alpha-D-mannosyl)4-beta-D-mannosyl-diacetylchitobiosyl-L-asparagine (protein) + UDP-N-acetylglucosamine => H+ + nm4masn + UDP  (Golgi apparatus)
   Genes: MGAT1

42. HMR_7324, EC 3.2.1.114
   2 H2O + nm4masn => 2 mannose + nm2masn  (Golgi apparatus)
   Genes: MAN2A1 or MAN2A2

43. HMR_7325, EC 2.4.1.143
   nm2masn + UDP-N-acetylglucosamine => H+ + n2m2masn + UDP  (Golgi apparatus)
   Genes: MGAT2

44. HMR_7326, EC 2.4.1.144
   n2m2masn + UDP-N-acetylglucosamine => H+ + n2m2nmasn + UDP  (Golgi apparatus)
   Genes: MGAT3

45. HMR_7327, EC 2.4.1.145
   n2m2masn + UDP-N-acetylglucosamine => G00020 + UDP  (Golgi apparatus)
   Genes: MGAT4A or MGAT4B

46. HMR 7328 (HMR_7328), EC 2.4.1.155
   G00020 + UDP-N-acetylglucosamine => G00021 + UDP  (Golgi apparatus)
   Genes: MGAT5

47. HMR_7332, EC 2.4.1.68
   GDP-L-fucose + n2m2masn => fn2m2masn + GDP + H+  (Golgi apparatus)
   Genes: FUT8

48. HMR_7333, EC 2.4.1.38
   fn2m2masn + 2 UDP-galactose => 2 H+ + l2fn2m2masn + 2 UDP  (Golgi apparatus)
   Genes: B4GALT1 or B4GALT2 or B4GALT5 or B4GALT3

49. HMR_7334, EC 2.4.99.1
   2 CMP-N-acetylneuraminate + l2fn2m2masn => 2 CMP + 2 H+ + PA6  (Golgi apparatus)
   Genes: ST6GAL1

50. HMR_8693, EC 2.4.1.145
   n2m2masn + UDP-N-acetylglucosamine => H+ + n3m2masn + UDP  (Golgi apparatus)
   Genes: MGAT4A or MGAT4B

51. HMR_8694, EC 2.4.1.155
   n3m2masn + UDP-N-acetylglucosamine => H+ + n4m2masn + UDP  (Golgi apparatus)
   Genes: MGAT5

52. HMR_7313, EC 3.2.1.113
   (alpha-D-mannosyl)7-beta-D-mannosyl-diacetylchitobiosyl-L-asparagine, isoform A (protein) + H2O => (alpha-D-mannosyl)6-beta-D-mannosyl-diacetylchitobiosyl-L-asparagine (protein) (C) + mannose  (Golgi apparatus)
   Genes: MAN1A1 or MAN1B1 or MAN1A2

53. HMR_7319, EC 3.2.1.113
   (alpha-D-mannosyl)6-beta-D-mannosyl-diacetylchitobiosyl-L-asparagine (protein) (C) + H2O => (alpha-D-mannosyl)5-beta-D-mannosyl-diacetylchitobiosyl-L-asparagine (protein) (C) + mannose  (Golgi apparatus)
   Genes: MAN1A1 or MAN1B1 or MAN1A2

54. HMR_7309, EC 3.2.1.113
   (alpha-D-mannosyl)8-beta-D-mannosyl-diacetylchitobiosyl-L-asparagine (protein) + H2O => (alpha-D-mannosyl)7-beta-D-mannosyl-diacetylchitobiosyl-L-asparagine, isoform C (protein) + mannose  (Golgi apparatus)
   Genes: MAN1A1 or MAN1B1 or MAN1A2

55. HMR_7314, EC 3.2.1.113
   (alpha-D-mannosyl)7-beta-D-mannosyl-diacetylchitobiosyl-L-asparagine, isoform C (protein) + H2O => (alpha-D-mannosyl)6-beta-D-mannosyl-diacetylchitobiosyl-L-asparagine (protein) (C) + mannose  (Golgi apparatus)
   Genes: MAN1A1 or MAN1B1 or MAN1A2

56. HMR_7311, EC 3.2.1.113
   (alpha-D-mannosyl)7-beta-D-mannosyl-diacetylchitobiosyl-L-asparagine, isoform B (protein) + H2O => (alpha-D-mannosyl)6-beta-D-mannosyl-diacetylchitobiosyl-L-asparagine (protein) (B1) + mannose  (Golgi apparatus)
   Genes: MAN1A1 or MAN1B1 or MAN1A2

57. HMR_7316, EC 3.2.1.113
   (alpha-D-mannosyl)6-beta-D-mannosyl-diacetylchitobiosyl-L-asparagine (protein) (B1) + H2O => (alpha-D-mannosyl)5-beta-D-mannosyl-diacetylchitobiosyl-L-asparagine (protein) (B1) + mannose  (Golgi apparatus)
   Genes: MAN1A1 or MAN1B1 or MAN1A2

58. HMR_7321, EC 3.2.1.113
   (alpha-D-mannosyl)5-beta-D-mannosyl-diacetylchitobiosyl-L-asparagine (protein) (B1) + H2O => (alpha-D-mannosyl)4-beta-D-mannosyl-diacetylchitobiosyl-L-asparagine (protein) + mannose  (Golgi apparatus)
   Genes: MAN1A1 or MAN1B1 or MAN1A2

59. HMR_7312, EC 3.2.1.113
   (alpha-D-mannosyl)7-beta-D-mannosyl-diacetylchitobiosyl-L-asparagine, isoform B (protein) + H2O => (alpha-D-mannosyl)6-beta-D-mannosyl-diacetylchitobiosyl-L-asparagine (protein) (B2) + mannose  (Golgi apparatus)
   Genes: MAN1A1 or MAN1B1 or MAN1A2

60. HMR_7317, EC 3.2.1.113
   (alpha-D-mannosyl)6-beta-D-mannosyl-diacetylchitobiosyl-L-asparagine (protein) (B2) + H2O => (alpha-D-mannosyl)5-beta-D-mannosyl-diacetylchitobiosyl-L-asparagine (protein) (B1) + mannose  (Golgi apparatus)
   Genes: MAN1A1 or MAN1B1 or MAN1A2

61. HMR_7318, EC 3.2.1.113
   (alpha-D-mannosyl)6-beta-D-mannosyl-diacetylchitobiosyl-L-asparagine (protein) (B2) + H2O => (alpha-D-mannosyl)5-beta-D-mannosyl-diacetylchitobiosyl-L-asparagine (protein) (B2) + mannose  (Golgi apparatus)
   Genes: MAN1A1 or MAN1B1 or MAN1A2

62. HMR_7322, EC 3.2.1.113
   (alpha-D-mannosyl)5-beta-D-mannosyl-diacetylchitobiosyl-L-asparagine (protein) (B2) + H2O => (alpha-D-mannosyl)4-beta-D-mannosyl-diacetylchitobiosyl-L-asparagine (protein) + mannose  (Golgi apparatus)
   Genes: MAN1A1 or MAN1B1 or MAN1A2

63. HMR_7580, EC 3.2.1.51
   H2O + PA6 => 6-deoxy-L-galactose + de-Fuc form of PA6  (extracellular)
   Genes: FUCA2 or FUCA1

64. HMR_7582, EC 3.2.1.51
   H2O + PA6 => 6-deoxy-L-galactose + de-Fuc form of PA6  (lysosome)
   Genes: FUCA2 or FUCA1

65. HMR_7574, EC 3.5.1.26
   de-Fuc form of PA6 + H2O => [protein]-L-asparagine + de-Fuc form of PA6 (wo peptide linkage)  (lysosome)
   Genes: AGA

66. HMR_7575, EC 3.2.1.96
   de-Fuc form of PA6 (wo peptide linkage) + H2O => de-Fuc, GlcNAc removed PA6 (wo peptide linkage) + N-acetylglucosamine  (lysosome)
   Genes: ENGASE

67. HMR_7576, EC 3.4.16.5, 3.2.1.18, 3.2.1.23
   de-Fuc, GlcNAc removed PA6 (wo peptide linkage) + 2 H2O => l2n2m2mn + 2 N-acetylneuraminate  (lysosome)
   Genes: CTSA or NEU3 or GLB1 or NEU1

68. HMR_7577, EC 3.1.6.4, 3.2.1.18, 3.2.1.23, 3.4.16.5
   2 H2O + l2n2m2mn => 2 galactose + n2m2mn  (lysosome)
   Genes: CTSA and GALNS and GLB1 and NEU1

69. HMR_7578, EC 3.2.1.52
   2 H2O + n2m2mn => (alpha-D-mannosyl)2-beta-D-mannosyl-N-acetylglucosamine + 2 N-acetylglucosamine  (lysosome)
   Genes: HEXB or HEXD or HEXA

70. HMR_7428, EC 3.2.1.24
   (alpha-D-mannosyl)2-beta-D-mannosyl-N-acetylglucosamine + 2 H2O => beta-1,4-mannose-N-acetylglucosamine + 2 mannose  (lysosome)
   Genes: MAN2B2 or MAN2B1 or MAN2C1

71. HMR_7429, EC 3.2.1.25
   beta-1,4-mannose-N-acetylglucosamine + H2O => mannose + N-acetylglucosamine  (lysosome)
   Genes: MANBA

72. HMR_7585, EC 3.5.1.26
   H2O + n2m2nmasn => [protein]-L-asparagine + n2m2nm  (lysosome)
   Genes: AGA

73. HMR_7586
   H2O + n2m2nm => n2m2nmn + N-acetylglucosamine  (lysosome)
   Genes: ENGASE

74. HMR_7587, EC 3.2.1.52
   3 H2O + n2m2nmn => (alpha-D-mannosyl)2-beta-D-mannosyl-N-acetylglucosamine + 3 N-acetylglucosamine  (lysosome)
   Genes: HEXB or HEXD or HEXA

75. Dolichol-Phosphate Phosphohydrolase, Human (Liver) (DOLPH_Ler), EC 3.1.3.51
   0.1 dolichyl-phosphate-D-mannose + 0.1 G00006 => 0.1 dolichyl-phosphate + H+ + 0.1 (Alpha-D-Mannosyl)5-Beta-D-Mannosyl-Diacetylchitobiosyldiphosphodolichol, Human Liver Homolog  (endoplasmic reticulum)
   Evidence: PMID 11425794

76. Dolichyl-Phosphate D-Mannosyltransferase (Liver) (DOLPMT_L), EC 2.4.1.83
   0.1 dolichyl-phosphate-D-mannose + 0.1 (Alpha-D-Mannosyl)5-Beta-D-Mannosyl-Diacetylchitobiosyldiphosphodolichol, Human Liver Homolog => 0.1 dolichyl-phosphate + H+ + 0.1 (Alpha-D-Mannosyl)6-Beta-D-Mannosyl-Diacetylchitobiosyldiphosphodolichol, Human Liver Homolog  (endoplasmic reticulum)
   Genes: DPM1 and DPM2 and DPM3
   Evidence: PMID 11420690

77. Dolichyl-Phosphate-Mannose-Glycolipid Alpha-Mannosyltransferase (Liver) (DOLPMT1_Ler), EC 2.4.1.130
   0.1 dolichyl-phosphate-D-mannose + 0.1 (Alpha-D-Mannosyl)6-Beta-D-Mannosyl-Diacetylchitobiosyldiphosphodolichol, Human Liver Homolog => 0.1 dolichyl-phosphate + H+ + 0.1 (Alpha-D-Mannosyl)7-Beta-D-Mannosyl-Diacetylchitobiosyldiphosphodolichol, Human Liver Homolog  (endoplasmic reticulum)
   Genes: ALG3

78. GDPmannose:Chitobiosyldiphosphodolichol Beta-D-Mannosyltransferase (Uterus) (BDMT_U), EC 2.4.1.142
   GDP-mannose + 0.1 N,N-Diacetylchitobiosyldiphosphodolichol, Human Uterine Homolog => GDP + H+ + 0.1 Beta-D-Mannosyldiacetylchitobiosyldiphosphodolichol, Human Uterine Homolog  (cytosol)
   Genes: ALG1

79. Glycolipid 1, 3-Alpha-D-Mannosyltransferase (Uterus) (G13MT_U), EC 2.4.1.132
   GDP-mannose + 0.1 Beta-D-Mannosyldiacetylchitobiosyldiphosphodolichol, Human Uterine Homolog => GDP + H+ + 0.1 Alpha-D-Mannosyl-Beta-D-Mannosyl-Diacylchitobiosyldiphosphodolichol, Human Uterine Homolog  (cytosol)
   Genes: ALG2

80. Glycolipid 1, 6-Alpha-D-Mannosyltransferase (Uterus) (G16MT_U), EC 2.4.1.38
   GDP-mannose + 0.1 Alpha-D-Mannosyl-Beta-D-Mannosyl-Diacylchitobiosyldiphosphodolichol, Human Uterine Homolog => GDP + H+ + 0.1 (Alpha-D-Mannosyl)2-Beta-D-Mannosyl-Diacetylchitobiosyldiphosphodolichol, Human Uterine Homolog  (cytosol)

81. Glycolipid 1, 2-Alpha-D-Mannosyltransferase (Uterus) (G12MT1_U), EC 2.4.1.131
   GDP-mannose + 0.1 (Alpha-D-Mannosyl)2-Beta-D-Mannosyl-Diacetylchitobiosyldiphosphodolichol, Human Uterine Homolog => GDP + H+ + 0.1 (Alpha-D-Mannosyl)3-Beta-D-Mannosyl-Diacetylchitodiphosphodolichol, Human Uterine Homolog  (cytosol)

82. Glycolipid 1, 2-Alpha-D-Mannosyltransferase (Uterus) (G12MT2_U), EC 2.4.1.131
   GDP-mannose + 0.1 (Alpha-D-Mannosyl)3-Beta-D-Mannosyl-Diacetylchitodiphosphodolichol, Human Uterine Homolog => GDP + H+ + 0.1 (Alpha-D-Mannosyl)4-Beta-D-Mannosyl-Diacetylchitobiosyldiphosphodolichol, Human Uterine Homolog  (cytosol)

83. Transport of (Alpha-D-Mannosyl)4-Beta-D-Mannosyl-Diacetylchitobiosyldiphosphodolichol Flippase (M4MPDOL_Uter)
   (Alpha-D-Mannosyl)4-Beta-D-Mannosyl-Diacetylchitobiosyldiphosphodolichol, Human Uterine Homolog [cytosol] => (Alpha-D-Mannosyl)4-Beta-D-Mannosyl-Diacetylchitobiosyldiphosphodolichol, Human Uterine Homolog [endoplasmic reticulum]

84. Dolichol-Phosphate Phosphohydrolase, Human (Uterus) (DOLPH_Uer), EC 3.1.3.51
   0.1 Dolichyl Phosphate D-Mannose, Human Uterine Homolog + 0.1 (Alpha-D-Mannosyl)4-Beta-D-Mannosyl-Diacetylchitobiosyldiphosphodolichol, Human Uterine Homolog => H+ + 0.1 Dolichyl Phosphate + 0.1 (Alpha-D-Mannosyl)5-Beta-D-Mannosyl-Diacetylchitobiosyldiphosphodolichol, Human Uterine Homolog  (endoplasmic reticulum)
   Evidence: PMID 11425794

85. Dolichyl-Phosphate-Glucose-Glycolipid Alpha-Glucosyltransferase (Uterus) (DOLPGT3_Uer)
   H2O + 0.1 Dolichyl Phosphate => Pi + 0.1 Dolichol, Human Uterine Homolog  (endoplasmic reticulum)
   Genes: ALG10

86. Dolichol Diffusion, Human (Uterus) (DOLICHOL_Uter), EC 3.6.1.43
   0.1 Dolichol, Human Uterine Homolog [endoplasmic reticulum] <=> 0.1 Dolichol, Human Uterine Homolog [cytosol]

87. Dolichol Kinase, Human (Uterus) (DOLK_U), EC 2.7.1.108
   CTP + 0.1 Dolichol, Human Uterine Homolog => CDP + H+ + 0.1 Dolichyl Phosphate  (cytosol)

88. Dolichyl-Phosphate-Mannose-Glycolipid Alpha-Mannosyltransferase (Uterus) (DOLPMT3_Uer), EC 2.4.1.130
   GDP-mannose + 0.1 Dolichyl Phosphate => GDP + 0.1 Dolichyl Phosphate D-Mannose, Human Uterine Homolog  (cytosol)
   Genes: ALG12

89. Dolichol-Phosphate Mannose Flippase (Uterus) (DOLMANP_Uter), EC 3.1.4.48
   0.1 Dolichyl Phosphate D-Mannose, Human Uterine Homolog [cytosol] => 0.1 Dolichyl Phosphate D-Mannose, Human Uterine Homolog [endoplasmic reticulum]
   Evidence: PMID 12137737

90. Dolichyl-Phosphate D-Mannosyltransferase (Uterus) (DOLPMT_U), EC 2.4.1.83
   0.1 Dolichyl Phosphate D-Mannose, Human Uterine Homolog + 0.1 (Alpha-D-Mannosyl)5-Beta-D-Mannosyl-Diacetylchitobiosyldiphosphodolichol, Human Uterine Homolog => H+ + 0.1 Dolichyl Phosphate + 0.1 (Alpha-D-Mannosyl)6-Beta-D-Mannosyl-Diacetylchitobiosyldiphosphodolichol, Human Uterine Homolog  (endoplasmic reticulum)
   Genes: DPM1 and DPM2 and DPM3
   Evidence: PMID 11420690

91. Dolichyl-Phosphate-Mannose-Glycolipid Alpha-Mannosyltransferase (Uterus) (DOLPMT1_Uer), EC 2.4.1.130
   0.1 Dolichyl Phosphate D-Mannose, Human Uterine Homolog + 0.1 (Alpha-D-Mannosyl)6-Beta-D-Mannosyl-Diacetylchitobiosyldiphosphodolichol, Human Uterine Homolog => H+ + 0.1 Dolichyl Phosphate + 0.1 (Alpha-D-Mannosyl)7-Beta-D-Mannosyl-Diacetylchitobiosyldiphosphodolichol, Human Uterine Homolog  (endoplasmic reticulum)
   Genes: ALG3

92. Dolichyl-Phosphate-Mannose-Glycolipid Alpha-Mannosyltransferase (Uterus) (DOLPMT2_Uer), EC 2.4.1.130
   0.1 Dolichyl Phosphate D-Mannose, Human Uterine Homolog + 0.1 (Alpha-D-Mannosyl)7-Beta-D-Mannosyl-Diacetylchitobiosyldiphosphodolichol, Human Uterine Homolog => H+ + 0.1 Dolichyl Phosphate + 0.1 (Alpha-D-Mannosyl)8-Beta-D-Mannosyl-Diacetylchitobiosyldiphosphodolichol, Human Uterine Homolog  (endoplasmic reticulum)

93. Dolichol Phosphate Flippase (Uterus) (DOLP_Uter)
   0.1 Dolichyl Beta-D-Glucosyl Phosphate, Human Uterine Homolog + 0.1 (Alpha-D-Mannosyl)8-Beta-D-Mannosyl-Diacetylchitobiosyldiphosphodolichol, Human Uterine Homolog => H+ + 0.1 Dolichyl Phosphate + 0.1 Alpha-D-Glucosyl-(Alpha-D-Mannosyl)8-Beta-D-Mannosyl-Diacetylchitobiosyldiphosphodolichol, Human Uterine Homolog  (endoplasmic reticulum)
   Evidence: PMID 12137737

94. Dolichyl-Phosphate-Glucose-Glycolipid Alpha-Glucosyltransferase (Uterus) (DOLPGT1_Uer), EC 2.7.1.108
   0.1 Dolichyl Beta-D-Glucosyl Phosphate, Human Uterine Homolog + 0.1 Alpha-D-Glucosyl-(Alpha-D-Mannosyl)8-Beta-D-Mannosyl-Diacetylchitobiosyldiphosphodolichol, Human Uterine Homolog => H+ + 0.1 Dolichyl Phosphate + 0.1 (Alpha-D-Glucosyl)2-(Alpha-D-Mannosyl)8-Beta-D-Mannosyl-Diacetylchitobiosyldiphosphodolichol, Human Uterine Homolog  (endoplasmic reticulum)
   Genes: ALG6
   Evidence: PMID 10359825

95. Dolichyl-Phosphate-Glucose-Glycolipid Alpha-Glucosyltransferase (Uterus) (DOLPGT2_Uer)
   0.1 Dolichyl Beta-D-Glucosyl Phosphate, Human Uterine Homolog + 0.1 (Alpha-D-Glucosyl)2-(Alpha-D-Mannosyl)8-Beta-D-Mannosyl-Diacetylchitobiosyldiphosphodolichol, Human Uterine Homolog => H+ + 0.1 Dolichyl Phosphate + 0.1 (Alpha-D-Glucosyl)3-(Alpha-D-Mannosyl)8-Beta-D-Mannosyl-Diacetylchitobiosyldiphosphodolichol, Human Uterine Homolog  (endoplasmic reticulum)
   Genes: ALG8

96. Dolichyl-Diphosphooligosaccharide:Protein-L-Asparagine Oligopolysaccharidotransferase (Uterus) (DOLASNT_Uer), EC 2.4.1.119
   [protein]-L-asparagine + 0.1 (Alpha-D-Glucosyl)3-(Alpha-D-Mannosyl)8-Beta-D-Mannosyl-Diacetylchitobiosyldiphosphodolichol, Human Uterine Homolog => (alpha-D-Glucosyl)3-(alpha-D-mannosyl)8-beta-D-mannosyl-diacetylchitobiosyl-L-asparagine (protein) + H+ + 0.1 Dolichol Diphosphate, Human Uterine Homolog  (endoplasmic reticulum)
   Genes: RPN2 and DAD1 and RPN1 and DDOST
   Evidence: PMID 8413235, 9367678

97. Dolichyl-Diphosphate Phosphohydrolase, Human (Uterus) (DOLDPP_Uer), EC 3.6.1.43
   H2O + 0.1 Dolichol Diphosphate, Human Uterine Homolog => H+ + Pi + 0.1 Dolichyl Phosphate  (endoplasmic reticulum)
   Genes: DOLPP1
   Evidence: PMID 12137737

98. UDP-GlcNac:Dolichol-Phosphate GlcNac Phosphotransferase (Uterus) (GLCNACPT_U), EC 2.7.8.15
   UDP-N-acetylglucosamine + 0.1 Dolichyl Phosphate => UMP + 0.1 N-Acetyl-D-Glucosaminyldiphosphodolichol, Human Uterine Homolog  (cytosol)
   Genes: DPAGT1

99. UDP-GlcNac:N-Acetyl-D-Glucosaminyl Diphosphodolichol N-Acetyl-D-Glucosaminyltransferase (Uterus) (GLCNACT_U), EC 2.4.1.141
   UDP-N-acetylglucosamine + 0.1 N-Acetyl-D-Glucosaminyldiphosphodolichol, Human Uterine Homolog => H+ + UDP + 0.1 N,N-Diacetylchitobiosyldiphosphodolichol, Human Uterine Homolog  (cytosol)

100. UDPglucose:Dolichyl-Phosphate Beta-D-Glucosyltransferase (Uterus) (UDPDOLPT_U), EC 2.4.1.117
   UDP-glucose + 0.1 Dolichyl Phosphate => UDP + 0.1 Dolichyl Beta-D-Glucosyl Phosphate, Human Uterine Homolog  (cytosol)
   Genes: ALG5
   Evidence: PMID 10359825, 8280060

101. Dolichyl Beta-D-Glucosyl Phosphate Flippase (Uterus) (DOLGLCP_Uter)
   0.1 Dolichyl Beta-D-Glucosyl Phosphate, Human Uterine Homolog [cytosol] => 0.1 Dolichyl Beta-D-Glucosyl Phosphate, Human Uterine Homolog [endoplasmic reticulum]
   Evidence: PMID 12137737

Genes: GGPS1, FDPS, DHDDS, DOLPP1, ALG10, DOLK, DPAGT1, ALG13, ALG14, ALG1, ALG2, ALG11, DPM1, DPM2, DPM3, ALG3, ALG9, ALG12, ALG5, ALG6, ALG8, ALG10B, RPN2, DAD1, STT3A, RPN1, DDOST, TUSC3, STT3B, MOGS, GANAB, MAN1A1, MAN1B1, MAN1A2, MGAT1, MAN2A1, MAN2A2, MGAT2, MGAT3, MGAT4A, MGAT4B, MGAT5, FUT8, B4GALT1, B4GALT2, B4GALT5, B4GALT3, ST6GAL1, MAN2B2, MAN2B1, MAN2C1, MANBA, AGA, ENGASE, CTSA, NEU3, GLB1, NEU1, GALNS, HEXB, HEXD, HEXA, FUCA2, FUCA1